Dioxin degradation in Tropheryma whipplei (strain TW08/27)
Subsystem of Path2Models BMID000000140537, a genome-scale metabolic model of Tropheryma whipplei (strain TW08/27). It holds 4 reactions and 1 gene.
The model assigns no subsystems; reactions are grouped by the KEGG pathway of their KEGG reaction, so a group may be only a fragment of its pathway. Arrows are two-way because the pipeline did not curate directions.

- H(+) + NADH(2-) + biphenyl + dioxygen <=> (1S,2R)-3-phenylcyclohexa-3,5-diene-1,2-diol + NAD(+) in the intracellular. biphenyl,NADH2:oxygen oxidoreductase (2,3-hydroxylating) (EC 1.14.12.18), encoded by TW_RS02325 [TW436].
- H(+) + biphenyl + dioxygen + NADPH <=> (1S,2R)-3-phenylcyclohexa-3,5-diene-1,2-diol + NADP(+) in the intracellular. biphenyl,NADH:oxygen oxidoreductase (2,3-hydroxylating) (EC 1.14.12.18), encoded by TW_RS02325 [TW436].
- H(+) + dioxygen + NADPH + 4-chlorobiphenyl <=> NADP(+) + (1S,2R)-3-(4-chlorophenyl)cyclohexa-3,5-diene-1,2-diol in the intracellular. R05262 (EC 1.14.12.18), encoded by TW_RS02325 [TW436].
- H(+) + NADH(2-) + dioxygen + 4-chlorobiphenyl <=> (1S,2R)-3-(4-chlorophenyl)cyclohexa-3,5-diene-1,2-diol + NAD(+) in the intracellular. biphenyl,NADH:oxygen oxidoreductase (2,3-hydroxylating) (EC 1.14.12.18), encoded by TW_RS02325 [TW436].